Inorganic Ion Transport and Metabolism in an organism or community that the file does not name
Subsystem of iDT1294Photo (wasd-2025/PNSB), a genome-scale metabolic model of an organism or community that the file does not name. It holds 57 reactions and 83 genes.
The model file names no subsystems; reactions are grouped by the subsystem or pathway that their identifiers have in BiGG, VMH, KEGG or MetaCyc, so a group may be only a fragment of its pathway.

- H2O + ATP + Sulfate => Sulfate + Phosphate + ADP + H+ in the unknown. Sulfate transport via ABC system (periplasm) (EC 3.6.3.25), encoded by RPE_RS08905.
- O2 (o2_p_u) <=> O2 (o2_c_u) in the unknown. O2 transport via diffusion (periplasm), no gene assigned.
- Ammonium (nh4_p_u) => Ammonium (nh4_c_u) in the unknown. Ammonia reversible transport (periplasm), encoded by RPE_RS02000 or RPE_RS02015.
- H2O + ATP + Magnesium => Magnesium + Phosphate + ADP + H+ in the unknown. Magnesium (Mg+2) ABC transporter (ubtake, periplasm) (EC 3.6.3.2), encoded by RPE_RS17140.
- H2O + ATP + Molybdate => Phosphate + ADP + H+ + Molybdate in the unknown. Molybdate transport via ABC system (periplasm) (EC 3.6.3.29), encoded by RPE_RS03820 or RPE_RS03815 or RPE_RS03825.
- H2O + ATP + Phosphate => 2 Phosphate + ADP + H+ in the unknown. Phosphate transport via ABC system (uptake, periplasm) (EC 3.6.3.27), encoded by RPE_RS13400 or RPE_RS24430 or RPE_RS24435 or RPE_RS24440 or RPE_RS24445.
- Sodium (na1_c_u) + H+ (h_p_u) <=> H+ (h_c_u) + Sodium (na1_p_u) in the unknown. Sodium transport out via proton antiport (cytoplasm to periplasm), encoded by RPE_RS10500.
- H+ (h_e_u) + Silver (ag_c_u) => H+ (h_c_u) + Silver (ag_e_u) in the unknown. Silver transport out via proton antiport, encoded by RPE_RS23285 and RPE_RS23290.
- 2 Reduced glutathione + Arsenate => H2O + Oxidized glutathione + Arsenite in the unknown. Arsenate reductase (EC 1.20.4.1), encoded by RPE_RS18305.
- Calcium (ca2_c_u) + H+ (h_p_u) => H+ (h_c_u) + Calcium (ca2_p_u) in the unknown. Calcium (Ca+2) transport out via proton antiport (periplasm), encoded by RPE_RS19855.
- H2O + ATP + Cadmium => Phosphate + ADP + H+ + Cadmium in the unknown. Cadmium (Cd+2) ABC transporter (periplasm) (EC 3.6.3.3, 3.6.3.46), encoded by RPE_RS00055.
- H+ (h_p_u) + Cadmium (cd2_c_u) => H+ (h_c_u) + Cadmium (cd2_p_u) in the unknown. Cadmium (Cd+2) transport out via proton antiport (periplasm), encoded by RPE_RS02560 or RPE_RS12125.
- H2O + ATP + Cu+ => Phosphate + ADP + H+ + Cu+ in the unknown. Copper (Cu +1) ABC transporter (periplasm) (EC 3.6.3.54), encoded by RPE_RS19390 or RPE_RS19705.
- Copper + H2O + ATP => Phosphate + ADP + H+ + Copper in the unknown. Copper (Cu+2) ABC transporter (periplasm) (EC 3.6.3, 3.6.3.4), encoded by RPE_RS19390 or RPE_RS19705 or RPE_RS00055.
- Hydrogen cyanide + Thiosulfate => H+ + Thiocyanate + Sulfite in the unknown. Cyanide sulfurtransferase (periplasmic) (EC 2.8.1.1), encoded by RPE_RS06345.
- H2O + ATP + 2-3-dihydroxybenzoylserine trimer-Fe-III => Phosphate + ADP + H+ + 2-3-dihydroxybenzoylserine trimer-Fe-III in the unknown. 23dhbsz3 Fe III transport via ABC system periplasm, encoded by RPE_RS01070 or RPE_RS01560 or RPE_RS02655 or RPE_RS07280 or RPE_RS08905 or RPE_RS10280 or RPE_RS14265 or RPE_RS15635 or RPE_RS15690 or RPE_RS18810 or RPE_RS19285 or (RPE_RS24430 and RPE_RS02650) or RPE_RS15695 or (RPE_RS17465 and RPE_RS02650).
- O2 + Reduced FMN + Isethionic acid => FMN C17H19N4O9P + Glycolaldehyde + H2O + H+ + Sulfite in the unknown. FMNH2-dependent monooxygenase (EC 1.14.14.5), encoded by RPE_RS16000.
- O2 + Reduced FMN + Methanesulfonate => FMN C17H19N4O9P + H2O + H+ + Sulfite + Formaldehyde in the unknown. FMNH2-dependent monooxygenase (methanesulfonate) (EC 1.14.14.34, 1.14.14.5, 1.14.14.), encoded by RPE_RS16000.
- O2 + Reduced FMN + Ethanesulfonate => FMN C17H19N4O9P + Acetaldehyde + H2O + H+ + Sulfite in the unknown. FMNH2-dependent monooxygenase (ethanesulfonate), encoded by RPE_RS16000.
- O2 + Reduced FMN + Butanesulfonate => FMN C17H19N4O9P + H2O + H+ + Sulfite + Butanal in the unknown. FMNH2-dependent monooxygenase (butanesulfonate) (EC 1.14.14.5), encoded by RPE_RS16000.
- O2 + Reduced FMN + Sulfoacetate => FMN C17H19N4O9P + H2O + H+ + Glyoxylate + Sulfite in the unknown. FMNH2-dependent monooxygenase (sulfoacetate), encoded by RPE_RS16000.
- H2O + ATP + Fe2+ => Phosphate + Fe2+ + ADP + H+ in the unknown. Iron (II) transport via ABC system (periplasm), encoded by RPE_RS18415.
- H+ (h_p_u) + Fe2+ (fe2_p_u) => Fe2+ (fe2_c_u) + H+ (h_c_u) in the unknown. Iron (II) transport in via proton symport (periplasm), encoded by RPE_RS15145.
- H2O + ATP + Fe(III)dicitrate => 2 Citrate + Phosphate + ADP + H+ + Fe3+ in the unknown. Iron transport from ferric-dicitrate via ABC system (periplasm), encoded by RPE_RS01525 or RPE_RS03320 or RPE_RS08600 or RPE_RS10280 or RPE_RS11040 or RPE_RS15955 or RPE_RS16075 or RPE_RS19255.
- H2O + ATP + Fe(III)hydroxamate => Phosphate + ADP + H+ + Fe(III)hydroxamate in the unknown. Ferric-dicitrate transport via ABC system (periplasm), encoded by RPE_RS15775 and RPE_RS15780 and RPE_RS15785.
- H2O + ATP + Ferrichrome => Phosphate + ADP + H+ + Ferrichrome in the unknown. Ferrichrome transport via ABC system (periplasm) (EC 3.6.3.34), encoded by RPE_RS01525 or RPE_RS03320 or RPE_RS08600 or RPE_RS10280 or RPE_RS11040 or RPE_RS15955 or RPE_RS16075 or RPE_RS19255.
- H2O + ATP + Fe-enterobactin => Phosphate + ADP + H+ + Fe-enterobactin in the unknown. Fe-enterobactin transport via ABC system (periplasm) (EC 3.6.3.34), encoded by RPE_RS02650 or RPE_RS15695 or (RPE_RS17465 and RPE_RS02650) or RPE_RS15825 or RPE_RS15830 or RPE_RS17470 or RPE_RS18810 or RPE_RS19285.
- H2O + ATP + Generic ferrioxamine-Fe-III => Phosphate + ADP + H+ + Generic ferrioxamine-Fe-III in the unknown. Ferroxamine transport via ABC system (periplasm), encoded by RPE_RS01525 or RPE_RS03320 or RPE_RS08600 or RPE_RS10280 or RPE_RS11040 or RPE_RS15955 or RPE_RS16075 or RPE_RS19255.
- 4 H+ + O2 + 4 Fe2+ => 2 H2O + 4 Fe3+ in the unknown. Ferroxidase (EC 1.16.3.1), encoded by RPE_RS10310.
- H2O + ATP + Fe3+ => Phosphate + ADP + H+ + Fe3+ in the unknown. Iron (III) transport via ABC system (periplasm to cytoplasm) (EC 3.6.3.30), encoded by RPE_RS00530 or RPE_RS17460 or RPE_RS17465 or RPE_RS17470 or RPE_RS18450 or RPE_RS18455 or RPE_RS18445 or RPE_RS20355 or RPE_RS20360.
- H2O + ATP + Mercury charged 2 => Phosphate + ADP + H+ + Mercury charged 2 in the unknown. Mercury (Hg+2) ABC transporter (periplasm), encoded by RPE_RS19705 or RPE_RS19390.
- Magnesium (mg2_p_u) => Magnesium (mg2_c_u) in the unknown. Magnesium (+2) transport in via diffusion, encoded by RPE_RS21745 or RPE_RS22515.
- H+ (h_p_u) + Nitrite (no2_p_u) <=> Nitrite (no2_c_u) + H+ (h_c_u) in the unknown. Nitrite transport in via proton symport, reversible (periplasm), encoded by RPE_RS02770.
- H+ (h_p_u) + Phosphate (pi_p_u) => Phosphate (pi_c_u) + H+ (h_c_u) in the unknown. Phosphate reversible transport via symport (periplasm), encoded by RPE_RS15300.
- H2O + ATP + Selenate => Phosphate + ADP + H+ + Selenate in the unknown. Selenatenate transport via ABC system (periplasm), encoded by RPE_RS08840 and RPE_RS08845 and RPE_RS08850.
- H2O + ATP + Selenite => Phosphate + ADP + H+ + Selenite in the unknown. Selenite ABC transporter (periplasm), encoded by RPE_RS08840 and RPE_RS08845 and RPE_RS08850.
- H2O + ATP + Thiosulfate => Phosphate + ADP + H+ + Thiosulfate in the unknown. Thiosulfate transport via ABC system (periplasm) (EC 3.6.3.25), encoded by RPE_RS08840 and RPE_RS08845 and RPE_RS08850.
- H2O + ATP + Tungstate => Phosphate + ADP + H+ + Tungstate in the unknown. Tungstate transport via ABC system (periplasm) (EC 3.6.3.55), encoded by RPE_RS03815 and RPE_RS03820 and RPE_RS03825.
- H+ (h_p_u) + Enterochelin (enter_p_u) => H+ (h_c_u) + Enterochelin (enter_e_u) in the unknown. Enterochelin transport (secretion periplasm), encoded by RPE_RS13800 or RPE_RS24445.
- H+ (h_c_u) + 2 Chloride (cl_p_u) => H+ (h_p_u) + 2 Chloride (cl_c_u) in the unknown. Chloride transport out via proton antiport (2:1) (periplasm), no gene assigned.
- 2 Farnesyl diphosphate <=> Diphosphate + Presqualene diphosphate in the unknown. Presqualene-diphosphate synthase (EC 2.5.1.103, 2.5.1.21, 2.5.1.96), no gene assigned.
- H2O + ATP + Co2+ => Phosphate + ADP + H+ + Co2+ in the unknown. Cobalt II transport via ABC system periplasm I, encoded by RPE_RS01025 or RPE_RS11195 or RPE_RS21745 or RPE_RS22515.
- H2O + Co2+ + ATP => Phosphate + ADP + H+ + Co2+ in the unknown. Cobalt (Co+2) ABC transporter (periplasm), encoded by RPE_RS11195.
- Co2+ (cobalt2_p_u) => Co2+ (cobalt2_c_u) in the unknown. Cobalt transport in via permease (no H+), encoded by RPE_RS22515 or RPE_RS21745.
- H+ (h_p_u) + Co2+ (cobalt2_c_u) => H+ (h_c_u) + Co2+ (cobalt2_p_u) in the unknown. Cobalt (Co+2) transport out via proton antiport (periplasm), encoded by RPE_RS02560 or RPE_RS12125.
- H2O + ATP + Zinc <=> Phosphate + ADP + H+ + Zinc in the unknown. Zinc (Zn+2) transport via ABC system (periplasm) (EC 3.6.3.5), encoded by RPE_RS12885 or RPE_RS19660.
- H2O + Zinc + ATP => Phosphate + ADP + H+ + Zinc in the unknown. Zinc (Zn+2) ABC transporter, efflux (periplasm) (EC 3.6.3.5), encoded by RPE_RS19705 or RPE_RS19390.
- H+ (h_p_u) + Zinc (zn2_c_u) => H+ (h_c_u) + Zinc (zn2_p_u) in the unknown. Zinc (Zn+2) transport out via proton antiport (periplasm), encoded by RPE_RS02560 or RPE_RS12125.
- H2O + ATP + Manganese => Phosphate + ADP + H+ + Manganese in the unknown. Manganese Mn2 transport via ABC system periplasm (EC 3.6.3.35), encoded by RPE_RS14255 or RPE_RS14260 or RPE_RS14265 or RPE_RS14270 or RPE_RS15145 or RPE_RS01125.
- H+ (h_p_u) + Manganese (mn2_c_u) => H+ (h_c_u) + Manganese (mn2_p_u) in the unknown. Manganese (Mn+2) transport out via proton antiport (periplasm), encoded by RPE_RS02560 or RPE_RS12125.
- H2O + ATP + Potassium => Phosphate + ADP + H+ + Potassium in the unknown. Potassium ABC transporter (periplasm) (EC 3.6.3.10, 3.6.3.12), encoded by RPE_RS23105 and RPE_RS23110 and RPE_RS23115.
- H+ (h_p_u) + Potassium (k_c_u) => H+ (h_c_u) + Potassium (k_p_u) in the unknown. Potassium transport out via proton antiport (periplasm), encoded by RPE_RS18960 or RPE_RS08045.
- H+ (h_p_u) + Potassium (k_p_u) => H+ (h_c_u) + Potassium (k_c_u) in the unknown. Potassium transport in via proton symport (periplasm), encoded by RPE_RS09845.
- H2O + ATP + Nickel => Phosphate + Nickel + ADP + H+ in the unknown. Nickel transport via ABC system (uptake, periplasm) (EC 3.6.3.24), encoded by RPE_RS14030.
- Nickel + H2O + ATP => Phosphate + ADP + H+ + Nickel in the unknown. Nickle (Ni+2) ABC transporter (periplasm) (EC 3.6.3.24), encoded by RPE_RS19705 or RPE_RS19390.
- Nickel (ni2_p_u) => Nickel (ni2_c_u) in the unknown. Nickel (+2) transport in via permease (no H+), encoded by RPE_RS21745 or RPE_RS22515.
- Nickel (ni2_c_u) + H+ (h_p_u) => H+ (h_c_u) + Nickel (ni2_p_u) in the unknown. Nickle (Ni+2) transport out via proton antiport (periplasm), encoded by RPE_RS02560 or RPE_RS12125.